One subsystem of 176279.9 (emmamglass/PATHGENN), a genome-scale metabolic model of Staphylococcus epidermidis RP62A: 69 reactions and 54 genes.
The model file names no subsystems; reactions are grouped by the subsystem or pathway that their identifiers have in BiGG, VMH, KEGG or MetaCyc, so a group may be only a fragment of its pathway.
Identifiers like ser:SERP1037 are KEGG genes, often of other species, which seem to stand in for this genome's matching genes.

- UDP + ATP <=> UTP + ADP in the cytosol. ATP:UDP phosphotransferase (EC 2.7.4.6), encoded by ser:SERP1037.
- H2O + ATP + L-Glutamine + UTP => ADP + Phosphate + L-Glutamate + CTP + 2 H+ in the cytosol. CTP synthase (EC 6.3.4.2), encoded by ser:SERP1734 or hhm:BN341_18130.
- CDP + ATP <=> CTP + ADP in the cytosol. ATP:CDP phosphotransferase (EC 2.7.4.6), encoded by ser:SERP1037.
- CTP + H2O => PPi + CMP + 2 H+ in the cytosol. Ctp Diphosphohydrolase (Diphosphate-Forming) (EC 3.6.1.-, 3.6.1.65, 3.6.1.8), encoded by dao:Desac_2617.
- ATP + NH3 + UTP => ADP + Phosphate + CTP + 2 H+ in the cytosol. Utp:Ammonia Ligase (Adp-Forming) (EC 6.3.4.2), encoded by ser:SERP1734 or hhm:BN341_18130.
- UTP + Cytidine <=> UDP + CMP + H+ in the cytosol. UTP:cytidine 5'-phosphotransferase (EC 2.7.1.48), encoded by ser:SERP1175 or brr:C1N80_08300.
- UTP + Uridine <=> UDP + H+ + UMP in the cytosol. UTP:uridine 5'-phosphotransferase (EC 2.7.1.48), encoded by ser:SERP1175 or brr:C1N80_08300.
- UMP + H2O => Uridine + Phosphate in the cytosol. Rxnqt-4150 (EC 3.1.3.5), encoded by vim:GWK91_15975 or cpip:CJF12_05395 or sff:FOB90_10370 or nmk:CHR53_23625.
- Phosphate + Uridine <=> Ribose 1-phosphate + Uracil in the cytosol. Uridine:Phosphate Alpha-D-Ribosyltransferase (EC 2.4.2.2, 2.4.2.3), encoded by ser:SERP1744.
- Uracil + PRPP => PPi + H+ + UMP in the cytosol. UMP diphosphorylase (EC 2.4.2.9), encoded by ser:SERP1718 or ser:SERP0764.
- ATP + H+ + UMP <=> ADP + UDP in the cytosol. Ump Kinase (EC 2.7.4.14, 2.7.4.22, 2.7.4.4), encoded by ser:SERP1045 or ser:SERP0825.
- ITP + Uridine <=> H+ + IDP + UMP in the cytosol. ITP:uridine 5'-phosphotransferase (EC 2.7.1.48), encoded by ser:SERP1175 or brr:C1N80_08300.
- ITP + Cytidine <=> CMP + H+ + IDP in the cytosol. ITP:cytidine 5'-phosphotransferase (EC 2.7.1.48), encoded by ser:SERP1175 or brr:C1N80_08300.
- Uridine + dUTP <=> H+ + UMP + dUDP in the cytosol. dUTP:uridine 5'-phosphotransferase (EC 2.7.1.48), encoded by ser:SERP1175 or brr:C1N80_08300.
- dGTP + Uridine <=> H+ + UMP + dGDP in the cytosol. dGTP:uridine 5'-phosphotransferase (EC 2.7.1.48), encoded by ser:SERP1175 or brr:C1N80_08300.
- GTP + Uridine <=> GDP + H+ + UMP in the cytosol. GTP:uridine 5'-phosphotransferase (EC 2.7.1.48), encoded by ser:SERP1175 or brr:C1N80_08300.
- Uridine + dCTP <=> H+ + UMP + dCDP in the cytosol. dCTP:uridine 5'-phosphotransferase (EC 2.7.1.48), encoded by ser:SERP1175 or brr:C1N80_08300.
- Uridine + TTP <=> H+ + UMP + dTDP in the cytosol. dTTP:uridine 5'-phosphotransferase (EC 2.7.1.48), encoded by ser:SERP1175 or brr:C1N80_08300.
- ATP + Uridine <=> ADP + H+ + UMP in the cytosol. ATP:uridine 5'-phosphotransferase (EC 2.7.1.48), encoded by ser:SERP1175 or brr:C1N80_08300.
- dATP + Uridine <=> H+ + UMP + dADP in the cytosol. dATP:uridine 5'-phosphotransferase (EC 2.7.1.48), encoded by ser:SERP1175 or brr:C1N80_08300.
- dATP + Cytidine <=> CMP + H+ + dADP in the cytosol. dATP:cytidine 5'-phosphotransferase (EC 2.7.1.48), encoded by ser:SERP1175 or brr:C1N80_08300.
- dTDP + ATP <=> TTP + ADP in the cytosol. Dtdp Phosphotransferase (EC 2.7.4.6), encoded by ser:SERP1037.
- TTP + Cytidine <=> CMP + H+ + dTDP in the cytosol. dTTP:cytidine 5'-phosphotransferase (EC 2.7.1.48), encoded by ser:SERP1175 or brr:C1N80_08300.
- ATP + H+ + dTMP <=> ADP + dTDP in the cytosol. Thymidylate Kinase (EC 2.7.4.12, 2.7.4.13, 2.7.4.9), encoded by ser:SERP0120.
- dCDP + ATP <=> dCTP + ADP in the cytosol. Dcdp Phosphotransferase (EC 2.7.4.6), encoded by ser:SERP1037.
- dCTP + Cytidine <=> CMP + H+ + dCDP in the cytosol. dCTP:cytidine 5'-phosphotransferase (EC 2.7.1.48), encoded by ser:SERP1175 or brr:C1N80_08300.
- ATP + H+ + dCMP <=> ADP + dCDP in the cytosol. Cytidylate Kinase (EC 2.7.4.14, 2.7.4.25), encoded by ser:SERP1045.
- CDP + trdrd <=> H2O + dCDP + trdox in the cytosol. 2'-Deoxycytidine diphosphate:oxidized-thioredoxin 2'-oxidoreductase (EC 1.17.4.1), encoded by suw:SATW20_20390 or ser:SERP0398 or ser:SERP0397 or pzi:CWO85_01355 or ser:SERP1510 or baz:BAMTA208_06190 or ser:SERP1513.
- trdox + NADPH + H+ <=> trdrd + NADP in the cytosol. Thioredoxin Reductase (Nadph) (EC 1.6.4.5, 1.8.1.9), encoded by ser:SERP0432 or lbo:LBWT_25140 or tfa:BW733_11380 or spsc:E2P86_13805 or elm:ELI_0642 or sphz:E3D81_00260 or sep:SE1168 or mauu:NCTC10437_03774 or kyr:CVV65_01460 or tnr:Thena_0898.
- UDP + trdrd <=> H2O + dUDP + trdox in the cytosol. 2'-Deoxyuridine 5'-diphosphate:oxidized-thioredoxin (EC 1.17.4.1), encoded by suw:SATW20_20390 or ser:SERP0398 or ser:SERP0397 or pzi:CWO85_01355 or ser:SERP1510 or baz:BAMTA208_06190 or ser:SERP1513.
- dUDP + ATP <=> dUTP + ADP in the cytosol. Dudp Phosphotransferase (EC 2.7.4.6), encoded by ser:SERP1037.
- H2O + dUTP => dUMP + PPi + 2 H+ in the cytosol. Dutp Pyrophosphatase (EC 3.6.1.19, 3.6.1.23), encoded by ser:SERP0734.
- H2O + dUMP => Deoxyuridine + Phosphate in the cytosol. 5'-Nucleotidase (Dump) (EC 3.1.3.5), encoded by vim:GWK91_15975 or cpip:CJF12_05395 or sff:FOB90_10370 or nmk:CHR53_23625 or pgz:C2E15_14480.
- Phosphate + Deoxyuridine <=> Uracil + deoxyribose-1-phosphate in the cytosol. deoxyuridine:orthophosphate 2-deoxy-D-ribosyltransferase (EC 2.4.2.1, 2.4.2.23, 2.4.2.3), encoded by ser:SERP1744 or ser:SERP1747.
- Phosphate + Thymidine <=> deoxyribose-1-phosphate + Thymine in the cytosol. Thymidine:Phosphate Deoxy-Alpha-D-Ribosyltransferase (EC 2.4.2.2, 2.4.2.4), encoded by ser:SERP1744.
- 5-Methylcytosine + H2O + H+ <=> Thymine + NH3 in the cytosol. 5-Methylcytosine aminohydrolase (EC 3.5.4.1), encoded by sfa:Sfla_2548.
- ATP + Deoxyuridine <=> ADP + H+ + dUMP in the cytosol. ATP:deoxyuridine 5'-phosphotransferase (EC 2.7.1.21), encoded by ser:SERP1726.
- 5-10-Methylenetetrahydrofolate + dUMP => dTMP + Dihydrofolate in the cytosol. 5,10-Methylenetetrahydrofolate:dUMP C-methyltransferase (EC 2.1.1.45), encoded by suk:SAA6008_01971.
- dTMP + H2O => Thymidine + Phosphate in the cytosol. 5'-nucleotidase (dTMP) (EC 3.1.3.35, 3.1.3.5), encoded by vim:GWK91_15975 or cpip:CJF12_05395 or sff:FOB90_10370 or nmk:CHR53_23625 or pgz:C2E15_14480.
- Thymidine + ATP <=> dTMP + ADP + H+ in the cytosol. ATP:thymidine 5'-phosphotransferase (EC 2.7.1.21), encoded by ser:SERP1726.
- H2O + H+ + dCMP <=> NH3 + dUMP in the cytosol. Dcmp Aminohydrolase (EC 3.5.4.12), encoded by ser:SERP1156.
- ATP + H+ + dUMP <=> ADP + dUDP in the cytosol. ATP:dUMP phosphotransferase (EC 2.7.4.4, 2.7.4.9), encoded by ser:SERP0120.
- dUTP + Cytidine <=> CMP + H+ + dUDP in the cytosol. dUTP:cytidine 5'-phosphotransferase (EC 2.7.1.48), encoded by ser:SERP1175 or brr:C1N80_08300.
- H2O + H+ + Deoxycytidine <=> NH3 + Deoxyuridine in the cytosol. Deoxycytidine aminohydrolase (EC 3.5.4.14, 3.5.4.5), encoded by ser:SERP1135.
- dGTP + Cytidine <=> CMP + H+ + dGDP in the cytosol. dGTP:cytidine 5'-phosphotransferase (EC 2.7.1.48), encoded by ser:SERP1175 or brr:C1N80_08300.
- Cytosine + Ribose 1-phosphate => Phosphate + Cytidine in the cytosol. Cytidine:orthophosphate alpha-D-ribosyltransferase (EC 2.4.2.2), encoded by ser:SERP1744.
- ATP + Cytidine <=> ADP + CMP + H+ in the cytosol. ATP:cytidine 5'-phosphotransferase (EC 2.7.1.-, 2.7.1.213, 2.7.1.48), encoded by ser:SERP1175 or brr:C1N80_08300.
- GTP + Cytidine <=> GDP + CMP + H+ in the cytosol. GTP:cytidine 5'-phosphotransferase (EC 2.7.1.-, 2.7.1.48), encoded by ser:SERP1175 or brr:C1N80_08300.
- H2O + H+ + Cytidine <=> NH3 + Uridine in the cytosol. Cytidine Deaminase (EC 3.5.4.5), encoded by ser:SERP1135.
- H2O + UTP => PPi + 2 H+ + UMP in the cytosol. Uridine triphosphate pyrophosphohydrolase (EC 3.6.1.19, 3.6.1.8), encoded by dao:Desac_2617.
- 2'-Deoxy-5-hydroxymethylcytidine-5'-diphosphate + ATP <=> 2'-Deoxy-5-hydroxymethylcytidine-5'-triphosphate + ADP in the cytosol. Atp:2'-Deoxy-5-Hydroxymethylcytidine-5'-Diphosphate Phosphotransferase (EC 2.7.4.6), encoded by ser:SERP1037.
- H2CO3 + H2O + 2 ATP + L-Glutamine => Carbamoylphosphate + 2 ADP + Phosphate + L-Glutamate + 2 H+ in the cytosol. CARBPSYN-RXN (EC 6.3.5.5), encoded by haxi:HAALTHF_04080n or ser:SERP0768 or ser:SERP0769.
- L-Aspartate + Carbamoylphosphate => Phosphate + H+ + N-Carbamoyl-L-aspartate in the cytosol. ASPCARBTRANS-RXN (EC 2.1.3.2), encoded by ser:SERP0766.
- N-Carbamoyl-L-aspartate + H+ <=> S-Dihydroorotate + H2O in the cytosol. Dihydroorotase (EC 3.5.2.3), encoded by ser:SERP0767.
- O2 + S-Dihydroorotate => Orotate + H2O2 in the cytosol. Dihydroorotate Dehydrogenase (Ambiguous) (EC 1.3.3.1, 1.3.98.1), encoded by ser:SERP2144.
- Orotidylic acid + PPi + H+ <=> PRPP + Orotate in the cytosol. OPRT (EC 2.4.2.10), encoded by ser:SERP0771.
- CMP + H2O <=> Cytosine + alpha-D-Ribose 5-phosphate in the cytosol. Cytidine-5'-Monophosphate Phosphoribohydrolase (EC 3.2.2.10), encoded by hmar:HVMH_2005.
- H2O + H+ + Cytosine => NH3 + Uracil in the cytosol. Cytosine aminohydrolase (EC 3.5.4.1), encoded by sfa:Sfla_2548.
- 2',3'-Cyclic UMP + H2O <=> 3'-UMP + H+ in the cytosol. 2',3'-Cyclic UMP 3'-nucleotidohydrolase (EC 3.1.4.16), encoded by vim:GWK91_15975 or skl:C7J89_10895 or nmk:CHR53_23625 or seps:DP17_1188.
- H2O + 3'-UMP => Phosphate + Uridine in the cytosol. 3'-nucleotidase (3'-UMP) (EC 3.1.3.6), encoded by vim:GWK91_15975 or skl:C7J89_10895 or nmk:CHR53_23625 or seps:DP17_1188.
- H2O + CMP => Cytidine + Phosphate in the cytosol. Cytidine-5'-Monophosphate Phosphohydrolase (EC 3.1.3.5, 3.1.3.91), encoded by vim:GWK91_15975 or cpip:CJF12_05395 or sff:FOB90_10370 or nmk:CHR53_23625.
- 2',3'-Cyclic CMP + H2O <=> 3'-CMP + H+ in the cytosol. 2',3'-Cyclic CMP 3'-nucleotidohydrolase (EC 3.1.4.16), encoded by vim:GWK91_15975 or skl:C7J89_10895 or nmk:CHR53_23625 or seps:DP17_1188.
- H2O + 3'-CMP => Phosphate + Cytidine in the cytosol. 3'-nucleotidase (3'-cMP) (EC 3.1.3.6), encoded by vim:GWK91_15975 or skl:C7J89_10895 or nmk:CHR53_23625 or seps:DP17_1188.
- ATP + CMP + H+ <=> ADP + CDP in the cytosol. Cytidylate Kinase (EC 2.7.4.14, 2.7.4.25), encoded by ser:SERP1045.
- Hydracrylic acid + NADP <=> 3-Oxopropanoate + NADPH + H+ in the cytosol. 3-Hydroxypropionate:Nadp+ Oxidoreductase (EC 1.1.1.-, 1.1.1.298), encoded by cfus:CYFUS_000213.
- H2O + UDP-glucose => 2 H+ + Glucose-1-phosphate + UMP in the cytosol. Udpglucose Pyrophosphohydrolase (EC 3.6.1.45, 3.6.1.8, 3.6.1.9), encoded by dao:Desac_2617.
- H+ + Orotidylic acid => CO2 + UMP in the cytosol. ODCase (EC 4.1.1.23), encoded by ser:SERP0770.
- dCMP + H2O => Deoxycytidine + Phosphate in the cytosol. 5'-Nucleotidase (Dcmp) (EC 3.1.3.-, 3.1.3.5), encoded by vim:GWK91_15975 or cpip:CJF12_05395 or sff:FOB90_10370 or nmk:CHR53_23625 or pgz:C2E15_14480.
- ATP + Deoxycytidine <=> ADP + H+ + dCMP in the cytosol. ATP:deoxycitidine 5'-phosphotransferase (EC 2.7.1.145, 2.7.1.74), encoded by ser:SERP0202.

Subsystem: Pyrimidine metabolism